Aminobenzoate degradation in Helicobacter pylori oki828
Subsystem of 1382926.3 (emmamglass/PATHGENN), a genome-scale metabolic model of Helicobacter pylori oki828. It holds 4 reactions and 5 genes.
The model file names no subsystems; reactions are grouped by the subsystem or pathway that their identifiers have in BiGG, VMH, KEGG or MetaCyc, so a group may be only a fragment of its pathway.
Identifiers like phr:C6569_00880 are KEGG genes, often of other species, which seem to stand in for this genome's matching genes.

1. vanillin:NAD oxidoreductase (rxn03969_c), EC 1.2.1.67
   Vanillin + H2O + NAD <=> Vanillate + NADH + 2 H+  (cytosol)
   Genes: phr:C6569_00880

2. Acylamide aminohydrolase (rxn03869_c), EC 3.5.1.4
   Benzamide + H2O => Benzoate + NH3  (cytosol)
   Genes: hpys:HPSA20_0327 or vei:Veis_0353

3. 4-Hydroxybenzoate Carboxy-Lyase (Phenol-Forming) (rxn00921_c), EC 4.1.1.61
   4-Hydroxybenzoate + H+ => Phenol + CO2  (cytosol)
   Genes: hpye:HPOKI154_07385

4. Benzoyl phosphate phosphohydrolase (rxn01034_c), EC 3.6.1.7
   Benzoyl phosphate + H2O => Phosphate + H+ + Benzoate  (cytosol)
   Genes: jpo:G7058_10880

Genes: phr:C6569_00880, hpys:HPSA20_0327, vei:Veis_0353, hpye:HPOKI154_07385, jpo:G7058_10880